One subsystem of AGORA2 Streptococcus agalactiae 2603V R, a genome-scale metabolic model of Streptococcus agalactiae 2603V R, version 2.01: 14 reactions and 18 genes.

1. 5aizc decarboxylase, EC 4.1.1.21
   5-amino-1-(5-phospho-D-ribosyl)imidazole-4-carboxylate + proton → 5-amino-1-(5-phospho-D-ribosyl)imidazole + Carbon dioxide  (cytosol)
   Genes: (SAG0045 and SAG0044) or SAG0045 or SAG0044

2. 5-Hydroxyisourate amidohydrolase
   5-Hydroxyisourate + Water ⇌ 5-Hydroxy-2-oxo-4-ureido-2,5-dihydro-1H-imidazole-5-carboxylate + proton  (cytosol)
   Genes: SAG1045 or NP_688055.1

3. Adenosine Deaminase, EC 3.5.4.4
   Adenosine + Water + proton → Inosine + Ammonium  (cytosol)
   Genes: NP_687567.1 or SAG0538

4. Purine-Nucleoside Phosphorylase (Inosine), EC 2.4.2.1, 2.4.2.15
   Inosine + hydrogenphosphate ⇌ Hypoxanthine + alpha-D-Ribose 1-phosphate  (cytosol)
   Genes: NP_688189.1 or SAG1180 or SAG1178 or NP_688187.1

5. Purine-Nucleoside Phosphorylase (Deoxyinosine), EC 2.4.2.1, 2.4.2.4
   Deoxyinosine + hydrogenphosphate ⇌ 2-Deoxy-D-ribose 1-phosphate + Hypoxanthine  (cytosol)
   Genes: SAG1180 or SAG1178 or NP_688187.1 or NP_688189.1

6. Purine-Nucleoside Phosphorylase (Deoxyadenosine), EC 2.4.2.1
   2-deoxyadenosine + hydrogenphosphate ⇌ 2-Deoxy-D-ribose 1-phosphate + Adenine  (cytosol)
   Genes: NP_688189.1 or SAG1180 or SAG1178 or NP_688187.1

7. Purine-Nucleoside Phosphorylase (Deoxyguanosine), EC 2.4.2.1, 2.4.2.4
   Deoxyguanosine + hydrogenphosphate ⇌ 2-Deoxy-D-ribose 1-phosphate + Guanine  (cytosol)
   Genes: NP_688189.1 or SAG1178 or SAG1180 or NP_688187.1

8. Guanine Deaminase, EC 3.5.4.3
   Guanine + Water + proton → Ammonium + Xanthine  (cytosol)
   Genes: SAG0538 or NP_687567.1

9. Xanthine hydrolysis
   Water + Xanthine ⇌ 5-Ureido-4-imidazole carboxylate + proton  (cytosol)
   Genes: SAG1611

10. xanthine phosphoribosyltransferase, EC 2.4.2.22, 2.4.2.8
   5-Phospho-alpha-D-ribose 1-diphosphate + Xanthine → Diphosphate + Xanthosine 5-phosphate  (cytosol)
   Genes: (SAG0015 or NP_687051.1) or (SAG1086 or NP_688095.1)

11. Purine-Nucleoside Phosphorylase (Guanosine), EC 2.4.2.1, 2.4.2.15
   Guanosine + hydrogenphosphate ⇌ Guanine + alpha-D-Ribose 1-phosphate  (cytosol)
   Genes: SAG1180 or SAG1178 or NP_688187.1 or NP_688189.1

12. adenosine hydrolase, EC 3.2.2.8
   Adenosine + Water → Adenine + D-ribose  (cytosol)
   Genes: NP_687557.1

13. N-Formiminoglycine hydroxylase
   N-Formimidoylglycine ⇌ 4-Imidazolone + Water + proton  (cytosol)
   Genes: SAG1611

14. 5-Nucleotidase (IMP), EC 3.1.3.5, 3.1.3.99
   Water + IMP → Inosine + hydrogenphosphate  (cytosol)
   Genes: NP_688331.1 or SAG1333

Genes: SAG0045, SAG0044, SAG1045, NP_688055.1, NP_687567.1, SAG0538, NP_687557.1, SAG1611, NP_688331.1, SAG1333, NP_688189.1, SAG1180, SAG1178, NP_688187.1, SAG0015, NP_687051.1, SAG1086, NP_688095.1

Subsystem: Purine catabolism